Transport in Blautia sp. 2789STDY5834862 (metagenomic species pangenome msp_1403)
Subsystem of Gut microbiome atlas model msp_1403, a genome-scale metabolic model of Blautia sp. 2789STDY5834862 (metagenomic species pangenome msp_1403). It holds 125 reactions.
The model file names no subsystems; reactions are grouped by the subsystem or pathway that their identifiers have in BiGG, VMH, KEGG or MetaCyc, so a group may be only a fragment of its pathway.

reaction | equation | compartment | EC | gene rule | PMID
t_Cl | Cl- [boundary] ⇌ Cl- [cytosol] | several | - | - | -
t_Sulfate | Sulfate [boundary] ⇌ Sulfate [cytosol] | several | - | - | -
t_Cu2+ | Cu2+ [boundary] ⇌ Cu2+ [cytosol] | several | - | - | -
t_Mg | Mg [boundary] ⇌ Mg [cytosol] | several | - | - | -
t_Ca2+ | Ca2+ [boundary] ⇌ Ca2+ [cytosol] | several | - | - | -
t_NH3 | NH3 [boundary] ⇌ NH3 [cytosol] | several | - | - | -
t_H2O | H2O [boundary] ⇌ H2O [cytosol] | several | - | - | -
t_Biomass | Biomass [boundary] ⇌ Biomass [cytosol] | several | - | - | -
t_D-Lactate | D-Lactate [boundary] ⇌ D-Lactate [cytosol] | several | - | - | -
t_Ethanol | Ethanol [boundary] ⇌ Ethanol [cytosol] | several | - | - | -
t_Formate | Formate [boundary] ⇌ Formate [cytosol] | several | - | - | -
t_H2 | H2 [boundary] ⇌ H2 [cytosol] | several | - | - | -
t_Phosphate | Phosphate [boundary] ⇌ Phosphate [cytosol] | several | - | - | -
t_Propionate | Propionate [boundary] ⇌ Propionate [cytosol] | several | - | - | -
t_O2 | O2 [boundary] ⇌ O2 [cytosol] | several | - | - | -
t_D-Glucose | D-Glucose [boundary] ⇌ D-Glucose [cytosol] | several | - | - | -
t_CO2 | CO2 [boundary] ⇌ CO2 [cytosol] | several | - | - | -
t_Acetate | Acetate [boundary] ⇌ Acetate [cytosol] | several | - | - | -
t_Succinate | Succinate [boundary] ⇌ Succinate [cytosol] | several | - | - | -
t_H2S | H2S [boundary] ⇌ H2S [cytosol] | several | - | - | -
t_Fe2 | Fe2+ [boundary] ⇌ Fe2+ [cytosol] | several | - | - | -
t_fe3 | fe3 [boundary] ⇌ fe3 [cytosol] | several | - | - | -
t_Acetaldehyde | Acetaldehyde [boundary] ⇌ Acetaldehyde [cytosol] | several | - | - | -
t_AMP | AMP [boundary] ⇌ AMP [cytosol] | several | - | - | -
t_Amylotriose | Amylotriose [boundary] ⇌ Amylotriose [cytosol] | several | - | - | -
t_BIOT | BIOT [boundary] ⇌ BIOT [cytosol] | several | - | - | -
t_DAlanine | D-Alanine [boundary] ⇌ D-Alanine [cytosol] | several | - | - | -
t_Deoxyadenosine | Deoxyadenosine [boundary] ⇌ Deoxyadenosine [cytosol] | several | - | - | -
t_Deoxyguanosine | Deoxyguanosine [boundary] ⇌ Deoxyguanosine [cytosol] | several | - | - | -
t_Deoxyuridine | Deoxyuridine [boundary] ⇌ Deoxyuridine [cytosol] | several | - | - | -
t_DRibose | D-Ribose [boundary] ⇌ D-Ribose [cytosol] | several | - | - | -
t_Glycerol | Glycerol [boundary] ⇌ Glycerol [cytosol] | several | - | - | -
t_GSH | GSH [boundary] ⇌ GSH [cytosol] | several | - | - | -
t_Guanine | Guanine [boundary] ⇌ Guanine [cytosol] | several | - | - | -
t_H2S2O3 | H2S2O3 [boundary] ⇌ H2S2O3 [cytosol] | several | - | - | -
t_Heme | Heme [boundary] ⇌ Heme [cytosol] | several | - | - | -
t_Homocysteine | Homocysteine [boundary] ⇌ Homocysteine [cytosol] | several | - | - | -
t_HYXN | HYXN [boundary] ⇌ HYXN [cytosol] | several | - | - | -
t_LAlanine | L-Alanine [boundary] ⇌ L-Alanine [cytosol] | several | - | - | -
t_LArginine | L-Arginine [boundary] ⇌ L-Arginine [cytosol] | several | - | - | -
t_LAsparagine | L-Asparagine [boundary] ⇌ L-Asparagine [cytosol] | several | - | - | -
t_LAspartate | L-Aspartate [boundary] ⇌ L-Aspartate [cytosol] | several | - | - | -
t_LCysteine | L-Cysteine [boundary] ⇌ L-Cysteine [cytosol] | several | - | - | -
t_LGlutamate | L-Glutamate [boundary] ⇌ L-Glutamate [cytosol] | several | - | - | -
t_LGlutamine | L-Glutamine [boundary] ⇌ L-Glutamine [cytosol] | several | - | - | -
t_LHistidine | L-Histidine [boundary] ⇌ L-Histidine [cytosol] | several | - | - | -
t_LInositol | L-Inositol [boundary] ⇌ L-Inositol [cytosol] | several | - | - | -
t_LIsoleucine | L-Isoleucine [boundary] ⇌ L-Isoleucine [cytosol] | several | - | - | -
t_LLeucine | L-Leucine [boundary] ⇌ L-Leucine [cytosol] | several | - | - | -
t_LLysine | L-Lysine [boundary] ⇌ L-Lysine [cytosol] | several | - | - | -
t_LMethionine | L-Methionine [boundary] ⇌ L-Methionine [cytosol] | several | - | - | -
t_LPhenylalanine | L-Phenylalanine [boundary] ⇌ L-Phenylalanine [cytosol] | several | - | - | -
t_LThreonine | L-Threonine [boundary] ⇌ L-Threonine [cytosol] | several | - | - | -
t_LTryptophan | L-Tryptophan [boundary] ⇌ L-Tryptophan [cytosol] | several | - | - | -
t_LTyrosine | L-Tyrosine [boundary] ⇌ L-Tyrosine [cytosol] | several | - | - | -
t_LValine | L-Valine [boundary] ⇌ L-Valine [cytosol] | several | - | - | -
t_Maltose | Maltose [boundary] ⇌ Maltose [cytosol] | several | - | - | -
t_Niacin | Niacin [boundary] ⇌ Niacin [cytosol] | several | - | - | -
t_Ornithine | Ornithine [boundary] ⇌ Ornithine [cytosol] | several | - | - | -
t_PPi | PPi [boundary] ⇌ PPi [cytosol] | several | - | - | -
t_XAN | XAN [boundary] ⇌ XAN [cytosol] | several | - | - | -
t_1,3Propanediol | 1,3-Propanediol [boundary] ⇌ 1,3-Propanediol [cytosol] | several | - | - | -
t_Acetoacetate | Acetoacetate [boundary] ⇌ Acetoacetate [cytosol] | several | - | - | -
t_Calomide | Calomide [boundary] ⇌ Calomide [cytosol] | several | - | - | -
t_Cbl | Cbl [boundary] ⇌ Cbl [cytosol] | several | - | - | -
t_Citrate | Citrate [boundary] ⇌ Citrate [cytosol] | several | - | - | -
t_CysGly | Cys-Gly [boundary] ⇌ Cys-Gly [cytosol] | several | - | - | -
t_Glycine | Glycine [boundary] ⇌ Glycine [cytosol] | several | - | - | -
t_Glycolaldehyde | Glycolaldehyde [boundary] ⇌ Glycolaldehyde [cytosol] | several | - | - | -
t_LProline | L-Proline [boundary] ⇌ L-Proline [cytosol] | several | - | - | -
t_Maltohexaose | Maltohexaose [boundary] ⇌ Maltohexaose [cytosol] | several | - | - | -
t_Methanol | Methanol [boundary] ⇌ Methanol [cytosol] | several | - | - | -
t_Putrescine | Putrescine [boundary] ⇌ Putrescine [cytosol] | several | - | - | -
t_Pyridoxal | Pyridoxal [boundary] ⇌ Pyridoxal [cytosol] | several | - | - | -
t_Riboflavin | Riboflavin [boundary] ⇌ Riboflavin [cytosol] | several | - | - | -
t_Sorbitol | Sorbitol [boundary] ⇌ Sorbitol [cytosol] | several | - | - | -
t_Spermidine | Spermidine [boundary] ⇌ Spermidine [cytosol] | several | - | - | -
t_Sucrose | Sucrose [boundary] ⇌ Sucrose [cytosol] | several | - | - | -
t_Thiamin | Thiamin [boundary] ⇌ Thiamin [cytosol] | several | - | - | -
t_Thyminose | Thyminose [boundary] ⇌ Thyminose [cytosol] | several | - | - | -
t_Uracil | Uracil [boundary] ⇌ Uracil [cytosol] | several | - | - | -
t_Uridine | Uridine [boundary] ⇌ Uridine [cytosol] | several | - | - | -
t_Mn2+ | Mn2+ [boundary] ⇌ Mn2+ [cytosol] | several | - | - | -
t_Fumarate | Fumarate [boundary] ⇌ Fumarate [cytosol] | several | - | - | -
t_Adenine | Adenine [boundary] ⇌ Adenine [cytosol] | several | - | - | -
t_Co2+ | Co2+ [boundary] ⇌ Co2+ [cytosol] | several | - | - | -
t_D-Arabinose | D-Arabinose [boundary] ⇌ D-Arabinose [cytosol] | several | - | - | -
t_D-Glutamate | D-Glutamate [boundary] ⇌ D-Glutamate [cytosol] | several | - | - | -
t_Chorismate | Chorismate [boundary] ⇌ Chorismate [cytosol] | several | - | - | -
t_Folate | Folate [boundary] ⇌ Folate [cytosol] | several | - | - | -
t_Siroheme | Siroheme [boundary] ⇌ Siroheme [cytosol] | several | - | - | -
t_Menaquinone 7 | Menaquinone 7 [boundary] ⇌ Menaquinone 7 [cytosol] | several | - | - | -
rxn13727: NADH dehydrogenase (menaquinone-7 & 4 protons) | NADH [cytosol] + 5 H+ [cytosol] + Menaquinone 7 [cytosol] → NAD [cytosol] + mql7 [cytosol] + 4 H+ [extracellularC] | several | 1.6.5.3 | - | -
rxn12665: NADH dehydrogenase (Menaquinone 7 & 2 protons) | NADH [cytosol] + 3 H+ [cytosol] + Menaquinone 7 [cytosol] → NAD [cytosol] + mql7 [cytosol] + 2 H+ [extracellularC] | several | - | - | -
t_2-Demethylmenaquinone 8 | 2-Demethylmenaquinone 8 [boundary] ⇌ 2-Demethylmenaquinone 8 [cytosol] | several | - | - | -
rxn08974: NADH dehydrogenase (demethylmenaquinone-8 & 3 protons) (periplasm) | NADH [cytosol] + 2-Demethylmenaquinone 8 [cytosol] + H+ [extracellularC] → NAD [cytosol] + 2-Demethylmenaquinol 8 [cytosol] | several | 1.6.5.3 | - | -
rxn10124: NADH dehydrogenase (demethylmenaquinone-8 & 2.8 protons) | NADH [cytosol] + 3.8 H+ [cytosol] + 2-Demethylmenaquinone 8 [cytosol] → NAD [cytosol] + 2-Demethylmenaquinol 8 [cytosol] + 2.8 H+ [extracellularC] | several | 1.6.5.3 | - | -
t_Menaquinone 8 | Menaquinone 8 [boundary] ⇌ Menaquinone 8 [cytosol] | several | - | - | -
rxn08973: NADH dehydrogenase (menaquinone-8 & 3 protons) (periplasm) | NADH [cytosol] + 4 H+ [cytosol] + Menaquinone 8 [cytosol] → NAD [cytosol] + Menaquinol 8 [cytosol] + 3 H+ [extracellularC] | several | 1.6.5.3 | - | -
rxn10123: NADH dehydrogenase (menaquinone-8 & 2 protons) | NADH [cytosol] + 3 H+ [cytosol] + Menaquinone 8 [cytosol] → NAD [cytosol] + Menaquinol 8 [cytosol] + 2 H+ [extracellularC] | several | 1.6.5.3 | - | -
t_Ubiquinone-8 | Ubiquinone-8 [boundary] ⇌ Ubiquinone-8 [cytosol] | several | - | - | -
t_2-Oxobutyrate | 2-Oxobutyrate [boundary] ⇌ 2-Oxobutyrate [cytosol] | several | - | - | -
t_Glycerol-3-phosphate | Glycerol-3-phosphate [boundary] ⇌ Glycerol-3-phosphate [cytosol] | several | - | - | -
t_H+ | H+ [boundary] ⇌ H+ [cytosol] | several | - | - | -
t_indol | indol [boundary] ⇌ indol [cytosol] | several | - | - | -
t_PAN | PAN [boundary] ⇌ PAN [cytosol] | several | - | - | -
t_Pyridoxal phosphate | Pyridoxal phosphate [boundary] ⇌ Pyridoxal phosphate [cytosol] | several | - | - | -
t_Zn2+ | Zn2+ [boundary] ⇌ Zn2+ [cytosol] | several | - | - | -
t_1,2-Diacyl-sn-glycerol dioctadecanoyl | 1,2-Diacyl-sn-glycerol dioctadecanoyl [boundary] ⇌ 1,2-Diacyl-sn-glycerol dioctadecanoyl [cytosol] | several | - | - | -
t_meso-2,6-Diaminopimelate | meso-2,6-Diaminopimelate [boundary] ⇌ meso-2,6-Diaminopimelate [cytosol] | several | - | - | -
t_L-Serine | L-Serine [boundary] ⇌ L-Serine [cytosol] | several | - | - | -
t_D-Fructose | D-Fructose [boundary] ⇌ D-Fructose [cytosol] | several | - | - | -
t_Starch | Starch [boundary] ⇌ Starch [cytosol] | several | - | - | -
t_octanoate | octanoate [boundary] ⇌ octanoate [cytosol] | several | - | - | -
t_Melibiose | Melibiose [boundary] ⇌ Melibiose [cytosol] | several | - | - | -
t_Amylose | Amylose [boundary] ⇌ Amylose [cytosol] | several | - | - | -
t_Raffinose_Melitose | Melitose [boundary] ⇌ Melitose [cytosol] | several | - | - | -
t_Isovaleric_acid | Isovaleric acid [boundary] ⇌ Isovaleric acid [cytosol] | several | - | - | -
t_H2O2 | H2O2 [boundary] ⇌ H2O2 [cytosol] | several | - | - | -
rxn08972: NADH dehydrogenase (ubiquinone-8 & 3 protons) (periplasm) | NADH [cytosol] + 4 H+ [cytosol] + Ubiquinone-8 [cytosol] → NAD [cytosol] + Ubiquinol-8 [cytosol] + 3 H+ [extracellularC] | several | 1.6.5.3 | - | -
rxn06111: NADH:ubiquinone oxidoreductase | QH2 [cytosol] → Q [cytosol] + 2 H+ [extracellularC] | several | 1.6.5.3, 1.6.99.3 | - | -
rxn13726: NADH dehydrogenase (ubiquinone-8 & 4 protons) | NADH [cytosol] + 5 H+ [cytosol] + Ubiquinone-8 [cytosol] → NAD [cytosol] + Ubiquinol-8 [cytosol] + 4 H+ [extracellularC] | several | 1.6.5.3 | - | -
rxn13729: NADH dehydrogenase (methylmenaquinone-7 & 4 protons) | NADH [cytosol] + 5 H+ [cytosol] + methylmenaquinone 7 [cytosol] → NAD [cytosol] + methymenaquinol 7 [cytosol] + 4 H+ [extracellularC] | several | 1.6.5.3 | - | -
rxn10122: NADH dehydrogenase (ubiquinone-8 & 3.5 protons) | NADH [cytosol] + 4.5 H+ [cytosol] + Ubiquinone-8 [cytosol] → NAD [cytosol] + Ubiquinol-8 [cytosol] + 3.5 H+ [extracellularC] | several | 1.6.5.3 | - | -
t_Sulfite | Sulfite [boundary] ⇌ Sulfite [cytosol] | several | - | - | -